SRR9221915.asm1 (Gibbons-Lab/2021_microbiome_course_data): Reactions with no subsystem
Organism: an organism or community that the file does not name
38 reactions and 28 genes.

reaction | equation | compartment | EC | gene rule | PMID
Phosphomethylpyrimidine synthase | 5-amino-1-(5-phospho-D-ribosyl)imidazole + S-Adenosyl-L-methionine => 4-Amino-2-methyl-5-phosphomethylpyrimidine + Carbon monoxide + 5'-Deoxyadenosine + Formate + H+ + L-Methionine | cytosol | - | k141_39_251 | -
4-amino-5-hydroxymethyl-2-methylpyrimidine 5-phosphotransferase (ATP) | 4-Amino-2-methyl-5-phosphomethylpyrimidine + ATP => 2-Methyl-4-amino-5-hydroxymethylpyrimidine diphosphate + ADP + H+ | cytosol | - | - | -
Biomass reaction | 0.000223 10-Formyltetrahydrofolate + 0.513689 L-Alanine + 0.000223 S-Adenosyl-L-methionine + 0.295792 L-Arginine + 0.241055 L-Asparagine + 0.241055 L-Aspartate + 54.1248 ATP + 0.005205 Calcium + 0.005205 Chloride + 0.000576 CoA + 0.0001 Co2+ + 0.133508 CTP + 0.000709 Copper + 0.09158 L-Cysteine + 0.026166 DATP + 0.027017 DCTP + 0.027017 DGTP + 0.026166 DTTP + 0.000223 FAD + 0.006715 Fe2+ + 0.007808 Iron (Fe3+) + 0.26316 L-Glutamine + 0.26316 L-Glutamate + 0.612638 Glycine + 0.215096 GTP + 48.6015 H2O + 0.094738 L-Histidine + 0.290529 L-Isoleucine + 0.195193 Potassium + 0.450531 L-Leucine + 0.343161 L-Lysine + 0.153686 L-Methionine + 0.008675 Magnesium + 0.000223 5,10-Methylenetetrahydrofolate + 0.000691 Manganese + 0.0001 Menaquinol 8 + 0.001831 NAD+ + 0.000447 NADP+ + 0.185265 L-Phenylalanine + 0.221055 L-Proline + 0.000223 Pyridoxal 5'-phosphate + 0.000223 Riboflavin C17H20N4O6 + 0.215792 L-Serine + 0.004338 Sulfate + 0.000223 5,6,7,8-Tetrahydrofolate + 0.000223 Thiamine diphosphate + 0.253687 L-Threonine + 0.056843 L-Tryptophan + 0.137896 L-Tyrosine + 0.1 Undecaprenyl-diphospho-N-acetylmuramoyl-(N-acetylglucosamine)-L-ala-D-glu-meso-2,6-diaminopimeloyl-D-ala-D-ala + 0.144104 UTP + 0.423162 L-Valine + 0.000341 Zinc => 53.95 ADP + 53.95 H+ + 53.9457 Phosphate + 0.773903 Diphosphate | cytosol | - | - | -
AMP deaminase | AMP + H2O => IMP + Ammonia | cytosol | - | k141_14_32 | -
Anthranilate synthase (NH3) | Chorismate + Ammonia => Anthranilate + H2O + Pyruvate | cytosol | - | k141_17_24 and k141_17_25 | -
Pyruvate acetaldehydetransferase (decarboxylating) | 2 H+ + Pyruvate + Thiamine diphosphate => 2-(alpha-Hydroxyethyl)thiamine diphosphate + CO2 | cytosol | - | k141_25_86 and k141_25_91 | -
2-aceto-2-hydroxybutanoate synthase | 2-(alpha-Hydroxyethyl)thiamine diphosphate + 2-Oxobutanoate => (S)-2-Aceto-2-hydroxybutanoate + H+ + Thiamine diphosphate | cytosol | - | k141_25_86 and k141_25_91 | -
PDC | 2-(alpha-Hydroxyethyl)thiamine diphosphate <=> Acetaldehyde + Thiamine diphosphate | cytosol | - | - | -
Acetolactate synthase | 2-(alpha-Hydroxyethyl)thiamine diphosphate + Pyruvate => (S)-2-Acetolactate + H+ + Thiamine diphosphate | cytosol | - | k141_25_86 and k141_25_91 | -
CTP synthase (NH3) | ATP + Ammonia + UTP => ADP + CTP + H+ + Phosphate | cytosol | - | k141_39_329 | -
DCMP deaminase | DCMP + H2O => DUMP + Ammonia | cytosol | - | k141_15_25 | -
Diaminohydroxyphosphoribosylaminopyrimidine deaminase | 2 5 Diamino 6 hydroxy 4 5 phosphoribosylamino pyrimidine + H2O => 5-Amino-6-(5'-phosphoribosylamino)uracil + Ammonia | cytosol | - | k141_54_451 | -
FGFT | N2-Formyl-N1-(5-phospho-D-ribosyl)glycinamide + 2 H+ + 5,6,7,8-Tetrahydrofolate => N1-(5-Phospho-D-ribosyl)glycinamide + H2O + 5,10-Methenyltetrahydrofolate | cytosol | - | k141_55_14 | -
Glutamine synthetase | ATP + L-Glutamate + Ammonia => ADP + L-Glutamine + Phosphate | cytosol | - | k141_47_22 or k141_54_65 | -
Glutamate dehydrogenase (NADP) | L-Glutamate + H2O + NADP+ <=> 2-Oxoglutarate + 2 H+ + NADPH + Ammonia | cytosol | - | k141_25_114 | -
Glutamyl tRNA synthetase | ATP + L-Glutamate + TRNA (Glu) => AMP + L-Glutamyl-tRNA(Glu) + Diphosphate | cytosol | - | k141_25_131 | -
Glycine oxidase | Glycine + H2O + O2 => Glyoxylate + Hydrogen peroxide + H+ + Ammonia | cytosol | - | k141_39_44 | -
Histidinol dehydrogenase | L-Histidinol + NAD+ => 2 H+ + L-Histidinal + NADH | cytosol | - | k141_62_64 | -
Histidinal dehydrogenase | H2O + L-Histidinal + NAD+ => H+ + L-Histidine + NADH | cytosol | - | k141_62_64 | -
Hydroxymethylbilane synthase | H2O + 4 Porphobilinogen => 4 H+ + Hydroxymethylbilane + 4 Ammonia | cytosol | - | k141_47_72 | -
2C-methyl-D-erythritol 2,4 cyclodiphosphate dehydratase (FRDX) | 2-C-methyl-D-erythritol 2,4-cyclodiphosphate + 2 Reduced ferredoxin + H+ => 2 Oxidized ferredoxin + 1-hydroxy-2-methyl-2-(E)-butenyl 4-diphosphate + H2O | cytosol | - | k141_54_401 | -
NADH peroxidase | Hydrogen peroxide + H+ + NADH => 2 H2O + NAD+ | cytosol | 1.11.1.1 | k141_25_102 and k141_25_103 | -
NADH oxidase | H+ + NADH + O2 => Hydrogen peroxide + NAD+ | cytosol | 1.6.3.1, 1.6.3.3 | k141_50_66 or (k141_47_183 and k141_47_184) | -
L-threonine deaminase | L-Threonine => 2-Oxobutanoate + H+ + Ammonia | cytosol | - | k141_15_10 | -
Thiazole phosphate synthesis | S-Adenosyl-L-methionine + ATP + L-Cysteine + 1-deoxy-D-xylulose 5-phosphate + NADPH + L-Tyrosine => 4-Methyl-5-(2-phosphoethyl)-thiazole + L-Alanine + AMP + CO2 + 4-Cresol + 5'-Deoxyadenosine + 2 H2O + H+ + L-Methionine + NADP+ + Diphosphate | cytosol | - | k141_39_44 | -
Tryptophan synthase | C'-(3-Indolyl)-glycerol 3-phosphate => Glyceraldehyde 3-phosphate + Indole | cytosol | - | k141_17_19 and k141_17_20 | -
Tryptophan synthase | Indole + L-Serine <=> H2O + L-Tryptophan | cytosol | - | k141_17_19 and k141_17_20 | -
Aromatic amino acid aminotransferase phenylalanine | Indolepyruvate + L-Phenylalanine <=> Phenylpyruvate + L-Tryptophan | cytosol | - | k141_54_390 | -
Aromatic amino acid aminotransferase phenylalanine | 4-Methyl-2-oxopentanoate + L-Phenylalanine <=> L-Leucine + Phenylpyruvate | cytosol | - | k141_54_390 | -
Aromatic amino acid aminotransferase tryptophan | 4-Methyl-2-oxopentanoate + L-Tryptophan <=> Indolepyruvate + L-Leucine | cytosol | - | k141_54_390 | -
Aromatic amino acid aminotransferase tryptophan | (S)-3-Methyl-2-oxopentanoate + L-Tryptophan <=> L-Isoleucine + Indolepyruvate | cytosol | - | k141_54_390 | -
Aromatic amino acid aminotransferase phenylalanine | (S)-3-Methyl-2-oxopentanoate + L-Phenylalanine <=> L-Isoleucine + Phenylpyruvate | cytosol | - | k141_54_390 | -
Aromatic amino acid aminotransferase tyrosine | (S)-3-Methyl-2-oxopentanoate + L-Tyrosine <=> 3-(4-Hydroxyphenyl)pyruvate + L-Isoleucine | cytosol | - | k141_54_390 | -
Aromatic amino acid aminotransferase tyrosine | 4-Methyl-2-oxopentanoate + L-Tyrosine <=> 3-(4-Hydroxyphenyl)pyruvate + L-Leucine | cytosol | - | k141_54_390 | -
Aromatic amino acid aminotransferase tyrosine | Phenylpyruvate + L-Tyrosine <=> 3-(4-Hydroxyphenyl)pyruvate + L-Phenylalanine | cytosol | - | k141_54_390 | -
Aromatic amino acid aminotransferase tyrosine | Indolepyruvate + L-Tyrosine <=> 3-(4-Hydroxyphenyl)pyruvate + L-Tryptophan | cytosol | - | k141_54_390 | -
L-phenylalanine oxidoreductase (decarboxylating) | O2 + L-Phenylalanine => CO2 + H2O + 2 Phenylacetamide | cytosol | - | - | -
Amidase | H2O + 2 Phenylacetamide => H+ + Ammonia + Phenylacetic acid | cytosol | - | k141_39_150 | -